A KEGG organism pathway
Organism: Rhodococcus erythropolis PR4 (Prokaryotes > Bacteria > Actinomycetota > Rhodococcus)
Projected from a reference pathway through KEGG orthologs, so not all of it need apply to this organism.

[Reaction sequence 1]
Step 1: Acetyl-CoA <=> Acetyl phosphate. Acetyl-CoA + Orthophosphate <=> CoA + Acetyl phosphate (R00230, EC 2.3.1.8). Catalysed by phosphate acetyltransferase: pta (RER_14720).
Step 2: Acetyl phosphate <=> Acetate. ATP + Acetate <=> ADP + Acetyl phosphate (R00315, EC 2.7.2.1). Catalysed by acetate kinase: ackA (RER_14730).

[Further reactions]
L-Cysteate => Taurine. L-Cysteate <=> Taurine + CO2 (R01682, EC 4.1.1.15). Catalysed by glutamate decarboxylase: RER_35380.
L-Glutamate => 2-Oxoglutarate. L-Glutamate + NAD+ + H2O <=> 2-Oxoglutarate + Ammonia + NADH + H+ (R00243, EC 1.4.1.2). Catalysed by glutamate dehydrogenase: RER_05800, gdh (RER_38310), gdh (RER_51250).
Taurine => Aminoacetaldehyde + Sulfite. Taurine + 2-Oxoglutarate + Oxygen <=> Sulfite + Aminoacetaldehyde + Succinate + CO2 (R05320, EC 1.14.11.17). Catalysed by taurine dioxygenase: RER_45120.
L-Alanine <=> Pyruvate. L-Alanine + NAD+ + H2O <=> Pyruvate + Ammonia + NADH + H+ (R00396, EC 1.4.1.1). Catalysed by alanine dehydrogenase: ald (RER_08750), RER_39330.
3-Sulfino-L-alanine => Hypotaurine. 3-Sulfino-L-alanine <=> Hypotaurine + CO2 (R02466, EC 4.1.1.15). Catalysed by glutamate decarboxylase: RER_35380.

Name of this pathway: Taurine and hypotaurine metabolism - Rhodococcus erythropolis PR4
KEGG pathway rer00430
Class: Metabolism > Metabolism of other amino acids

[Modules complete in this genome]
Phosphate acetyltransferase-acetate kinase pathway, acetyl-CoA => acetate (M00579)
